GapfilledCSC031 (pnnl-predictive-phenomics/concerto): Starch and sucrose metabolism
Organism: an organism or community that the file does not name
8 reactions and 5 genes.
The model file names no subsystems; reactions are grouped by the subsystem or pathway that their identifiers have in BiGG, VMH, KEGG or MetaCyc, so a group may be only a fragment of its pathway.

reaction | equation | compartment | EC | gene rule | PMID
BGLA: Beta-glucosidase | Cellobiose + H2O <-> 2 D-Glucose | cytosol | 3.2.1.21, 3.2.1.74 | LFNDFJ_11320 or LFNDFJ_14220 | -
MAL6PG: Maltose 6  phosphate glucosidase | H2O + Maltose 6'-phosphate <-> D-Glucose 6-phosphate + D-Glucose | cytosol | 3.2.1.122 | - | -
MAK: RXN-12960 | ATP + Maltose <-> ADP + H+ + Alpha-maltose 1-phosphate | cytosol | - | LFNDFJ_16420 | -
MALTT: Maltosyltransferase  4 units specific | 2 Alpha-maltose 1-phosphate -> Glycogen 4 units linear glucan + 2 Phosphate | cytosol | - | - | -
GLBRAN3: 1 4 alpha glucan branching enzyme  glyg4n   bglyg4n | Glycogen 4 units linear glucan -> Branching glycogen 4 units | cytosol | - | - | -
GLDBRAN3: Glycogen debranching enzyme  bglyg4n   glyg4n | Branching glycogen 4 units -> Glycogen 4 units linear glucan | cytosol | - | LFNDFJ_04435 | -
ISOAML: Isoamylase | Branching glycogen 4 units + H2O -> Maltotetraose | cytosol | - | LFNDFJ_04435 | -
MALT: Alpha glucosidase | H2O + Maltose -> 2 D-Glucose | cytosol | 3.2.1.20 | LFNDFJ_10815 | -

Genes: LFNDFJ_11320, LFNDFJ_14220, LFNDFJ_04435, LFNDFJ_16420, LFNDFJ_10815